Pathway: Ubiquinone and other terpenoid-quinone biosynthesis - Escherichia coli O157:H7 EDL933 (EHEC)
KEGG pathway ece00130
Organism: Escherichia coli O157:H7 EDL933 (EHEC) (Prokaryotes > Bacteria > Enterobacteria > Escherichia)
Projected from a reference pathway through KEGG orthologs, so not all of it need apply to this organism.
Class: Metabolism > Metabolism of cofactors and vitamins

Ubiquinone (UQ), also called coenzyme Q, and plastoquinone (PQ) are electron carriers in oxidative phosphorylation and photosynthesis, respectively. The quinoid nucleus of ubiquinone is derived from the shikimate pathway; 4-hydroxybenzoate is directly formed from chorismate in bacteria, while it can be formed from either chorismate or tyrosine in yeast. The following biosynthesis of terpenoid moiety involves reactions of prenylation, decarboxylation, and three hydroxylations alternating with three methylations. The order of these reactions are somewhat different between bacteria and yeast. Phylloquinone (vitamin K1), menaquinone (vitamin K2), and tocopherol (vitamin E) are fat-soluble vitamins. Phylloquinone is a compound present in all photosynthetic plants serving as a cofactor for photosystem I-mediated electron transport. Menaquinone is an obligatory component of the electron-transfer pathway in bacteria.

Menaquinone biosynthesis, chorismate (+ polyprenyl-PP) => menaquinol (module M00116, complete in this genome):
1) Chorismate <=> Isochorismate (R01717, EC 5.4.4.2). Catalysed by isochorismate synthase: entC (Z0735); menaquinone-specific isochorismate synthase: menF (Z3525).
2) Isochorismate => 2-Succinyl-5-enolpyruvyl-6-hydroxy-3-cyclohexene-1-carboxylate. Isochorismate + 2-Oxoglutarate <=> 2-Succinyl-5-enolpyruvyl-6-hydroxy-3-cyclohexene-1-carboxylate + CO2 (R08165, EC 2.2.1.9). Catalysed by 2-succinyl-5-enolpyruvyl-6-hydroxy-3-cyclohexene-1-carboxylate synthase: menD (Z3524).
3) 2-Succinyl-5-enolpyruvyl-6-hydroxy-3-cyclohexene-1-carboxylate => (1R,6R)-6-Hydroxy-2-succinylcyclohexa-2,4-diene-1-carboxylate. 2-Succinyl-5-enolpyruvyl-6-hydroxy-3-cyclohexene-1-carboxylate <=> (1R,6R)-6-Hydroxy-2-succinylcyclohexa-2,4-diene-1-carboxylate + Pyruvate (R08166, EC 4.2.99.20). Catalysed by 2-succinyl-6-hydroxy-2,4-cyclohexadiene-1-carboxylate synthase: yfbB (Z3523).
4) (1R,6R)-6-Hydroxy-2-succinylcyclohexa-2,4-diene-1-carboxylate => 2-Succinylbenzoate. 2-Succinylbenzoate + H2O <=> (1R,6R)-6-Hydroxy-2-succinylcyclohexa-2,4-diene-1-carboxylate (R04031, EC 4.2.1.113). Catalysed by o-succinylbenzoate synthase: menC (Z3521).
5) 2-Succinylbenzoate => 2-Succinylbenzoyl-CoA. ATP + 2-Succinylbenzoate + CoA <=> AMP + Diphosphate + 2-Succinylbenzoyl-CoA (R04030, EC 6.2.1.26). Catalysed by o-succinylbenzoate---CoA ligase: menE (Z3520).
6) 2-Succinylbenzoyl-CoA <=> 1,4-Dihydroxy-2-naphthoyl-CoA. 2-Succinylbenzoyl-CoA <=> 1,4-Dihydroxy-2-naphthoyl-CoA + H2O (R07263, EC 4.1.3.36). Catalysed by naphthoate synthase: menB (Z3522).
7) 1,4-Dihydroxy-2-naphthoyl-CoA => 1,4-Dihydroxy-2-naphthoate. 1,4-Dihydroxy-2-naphthoyl-CoA + H2O <=> 1,4-Dihydroxy-2-naphthoate + CoA (R07262, EC 3.1.2.28). Catalysed by 1,4-dihydroxy-2-naphthoyl-CoA hydrolase: Z2714.
8) 1,4-Dihydroxy-2-naphthoate + all-trans-Polyprenyl diphosphate => Demethylmenaquinol. all-trans-Polyprenyl diphosphate + 1,4-Dihydroxy-2-naphthoate <=> Demethylmenaquinol + Diphosphate + CO2 (R10757, EC 2.5.1.74). Catalysed by 1,4-dihydroxy-2-naphthoate polyprenyltransferase: menA (Z5477).
9) Demethylmenaquinol => Menaquinol. Demethylmenaquinol + S-Adenosyl-L-methionine <=> Menaquinol + S-Adenosyl-L-homocysteine (R09736, EC 2.1.1.163). Catalysed by demethylmenaquinone methyltransferase / 2-methoxy-6-polyprenyl-1,4-benzoquinol methylase: ubiE (Z5355).

Ubiquinone biosynthesis, prokaryotes, chorismate (+ polyprenyl-PP) => ubiquinol (module M00117, complete in this genome):
1) Chorismate <=> 4-Hydroxybenzoate. 4-Hydroxybenzoate + Pyruvate <=> Chorismate (R01302, EC 4.1.3.40). Catalysed by chorismate lyase: ubiC (Z5638).
2) 4-Hydroxybenzoate + all-trans-Polyprenyl diphosphate => 4-Hydroxy-3-polyprenylbenzoate. all-trans-Polyprenyl diphosphate + 4-Hydroxybenzoate <=> 4-Hydroxy-3-polyprenylbenzoate + Diphosphate (R05000, EC 2.5.1.39). Catalysed by 4-hydroxybenzoate polyprenyltransferase: ubiA (Z5639).
3) 4-Hydroxy-3-polyprenylbenzoate => 2-Polyprenylphenol. 2-Polyprenylphenol + CO2 <=> 4-Hydroxy-3-polyprenylbenzoate (R04985, EC 4.1.1.98). Catalysed by 4-hydroxy-3-polyprenylbenzoate decarboxylase: yigC (Z5364); flavin prenyltransferase: ubiX (Z3573), Z4047.
4) 2-Polyprenylphenol => 2-Polyprenyl-6-hydroxyphenol. 2-Polyprenylphenol + NADPH + H+ + Oxygen <=> 2-Polyprenyl-6-hydroxyphenol + NADP+ + H2O (R08768, EC 1.14.13.240). Catalysed by 2-polyprenylphenol 6-hydroxylase: visC (Z4243).
5) 2-Polyprenyl-6-hydroxyphenol => 2-Polyprenyl-6-methoxyphenol. 2-Polyprenyl-6-hydroxyphenol + S-Adenosyl-L-methionine <=> 2-Polyprenyl-6-methoxyphenol + S-Adenosyl-L-homocysteine (R08769, EC 2.1.1.222). Catalysed by 2-polyprenyl-6-hydroxyphenyl methylase / 3-demethylubiquinone-9 3-methyltransferase: ubiG (Z3486).
6) 2-Polyprenyl-6-methoxyphenol => 2-Methoxy-6-all-trans-polyprenyl-1,4-benzoquinol. 2-Polyprenyl-6-methoxyphenol + Oxygen <=> 2-Methoxy-6-all-trans-polyprenyl-1,4-benzoquinol + H2O (R12658, EC 1.14.13.-). Catalysed by 2-octaprenyl-6-methoxyphenol hydroxylase: ubiH (Z4244).
7) 2-Methoxy-6-all-trans-polyprenyl-1,4-benzoquinol => 5-Methoxy-2-methyl-3-(all-trans-polyprenyl)benzene-1,4-diol. S-Adenosyl-L-methionine + 2-Methoxy-6-all-trans-polyprenyl-1,4-benzoquinol <=> S-Adenosyl-L-homocysteine + 5-Methoxy-2-methyl-3-(all-trans-polyprenyl)benzene-1,4-diol (R09737, EC 2.1.1.201). Catalysed by demethylmenaquinone methyltransferase / 2-methoxy-6-polyprenyl-1,4-benzoquinol methylase: ubiE.
8) 5-Methoxy-2-methyl-3-(all-trans-polyprenyl)benzene-1,4-diol => 3-Demethylubiquinol. 5-Methoxy-2-methyl-3-(all-trans-polyprenyl)benzene-1,4-diol + Reduced acceptor + Oxygen <=> 3-Demethylubiquinol + Acceptor + H2O (R12067, EC 1.14.99.60). Catalysed by 3-demethoxyubiquinol 3-hydroxylase: yleB (Z0811).
9) 3-Demethylubiquinol => Ubiquinol. S-Adenosyl-L-methionine + 3-Demethylubiquinol <=> S-Adenosyl-L-homocysteine + Ubiquinol (R12657, EC 2.1.1.64). Catalysed by 2-polyprenyl-6-hydroxyphenyl methylase / 3-demethylubiquinone-9 3-methyltransferase: ubiG.

Ubiquinone biosynthesis, O2-independent, prokaryotes, chorismate (+ polyprenyl-PP) => ubiquinol (module M00989, complete in this genome):
1) Chorismate <=> 4-Hydroxybenzoate. Reaction R01302 (ubiC), as in step 1 of module M00117.
2) 4-Hydroxybenzoate + all-trans-Polyprenyl diphosphate => 4-Hydroxy-3-polyprenylbenzoate. Reaction R05000 (ubiA), as in step 2 of module M00117.
3) 4-Hydroxy-3-polyprenylbenzoate => 2-Polyprenylphenol. Reaction R04985 (yigC, ubiX, Z4047), as in step 3 of module M00117.
4) 2-Polyprenylphenol => 2-Polyprenyl-6-hydroxyphenol. 2-Polyprenylphenol + Prephenate + Acceptor <=> 2-Polyprenyl-6-hydroxyphenol + Phenylpyruvate + CO2 + Reduced acceptor (R13439, EC 1.97.1.15). Catalysed by 2-(all-trans-polyprenyl)phenol 6-hydroxylase (prephenate) UbiU: yhbU (Z4519); 2-(all-trans-polyprenyl)phenol 6-hydroxylase (prephenate) UbiV: yhbV (Z4520).
5) 2-Polyprenyl-6-hydroxyphenol => 2-Polyprenyl-6-methoxyphenol. Reaction R08769 (ubiG), as in step 5 of module M00117.
6) 2-Polyprenyl-6-methoxyphenol => 2-Methoxy-6-all-trans-polyprenyl-1,4-benzoquinol. 2-Polyprenyl-6-methoxyphenol + Prephenate + Acceptor <=> 2-Methoxy-6-all-trans-polyprenyl-1,4-benzoquinol + Phenylpyruvate + CO2 + Reduced acceptor (R13440, EC 1.97.1.15). Catalysed by 2-(all-trans-polyprenyl)phenol 6-hydroxylase (prephenate) UbiU: yhbU; 2-(all-trans-polyprenyl)phenol 6-hydroxylase (prephenate) UbiV: yhbV.
7) 2-Methoxy-6-all-trans-polyprenyl-1,4-benzoquinol => 5-Methoxy-2-methyl-3-(all-trans-polyprenyl)benzene-1,4-diol. Reaction R09737 (ubiE), as in step 7 of module M00117.
8) 5-Methoxy-2-methyl-3-(all-trans-polyprenyl)benzene-1,4-diol => 3-Demethylubiquinol. 5-Methoxy-2-methyl-3-(all-trans-polyprenyl)benzene-1,4-diol + Prephenate + Acceptor <=> 3-Demethylubiquinol + Phenylpyruvate + CO2 + Reduced acceptor (R13441, EC 1.97.1.15). Catalysed by 2-(all-trans-polyprenyl)phenol 6-hydroxylase (prephenate) UbiU: yhbU; 2-(all-trans-polyprenyl)phenol 6-hydroxylase (prephenate) UbiV: yhbV.
9) 3-Demethylubiquinol => Ubiquinol. Reaction R12657 (ubiG), as in step 9 of module M00117.

Further reactions:
Phylloquinone => Phylloquinol. Phylloquinone + NADH + H+ <=> Phylloquinol + NAD+ (R03816, EC 1.6.5.2). Catalysed by NAD(P)H dehydrogenase (quinone): wrbA (Z1423); NAD(P)H dehydrogenase (quinone): ytfG (Z5822).
Links 2-Polyprenyl-3-methyl-6-methoxy-1,4-benzoquinone and 2-Polyprenyl-3-methyl-5-hydroxy-6-methoxy-1,4-benzoquinone. 2-Polyprenyl-3-methyl-6-methoxy-1,4-benzoquinone + Reduced acceptor + Oxygen <=> 2-Polyprenyl-3-methyl-5-hydroxy-6-methoxy-1,4-benzoquinone + Acceptor + H2O (R08775, EC 1.14.13.-). Catalysed by 3-demethoxyubiquinol 3-hydroxylase: yleB.
Menaquinone => Menaquinol. Menaquinone + H+ + NADH <=> Menaquinol + NAD+ (R02964, EC 1.6.5.2). Catalysed by NAD(P)H dehydrogenase (quinone): wrbA; NAD(P)H dehydrogenase (quinone): ytfG.
2-Polyprenyl-6-methoxyphenol + Oxygen <=> 2-Polyprenyl-6-methoxy-1,4-benzoquinone + H2O (R08773, EC 1.14.13.-). Catalysed by 2-octaprenyl-6-methoxyphenol hydroxylase: ubiH.
2-Polyprenyl-6-methoxy-1,4-benzoquinone + S-Adenosyl-L-methionine <=> 2-Polyprenyl-3-methyl-6-methoxy-1,4-benzoquinone + S-Adenosyl-L-homocysteine (R08774). Catalysed by demethylmenaquinone methyltransferase / 2-methoxy-6-polyprenyl-1,4-benzoquinol methylase: ubiE.

Other genes on the map:
yhbT (Z4518): orf, hypothetical protein [K24843]

Compounds on the reference map, across all species:
L-Tyrosine; 4-Hydroxybenzoate; p-Coumaroyl-CoA; Chorismate; Geranyl diphosphate; Geranylgeranyl diphosphate; Ubiquinol; Ubiquinone; trans-Cinnamate; Homogentisate; 4-Coumarate; Menaquinone; Isochorismate; 3-(4-Hydroxyphenyl)pyruvate; Phylloquinone; alpha-Tocopherol; gamma-Tocopherol; 2-Succinylbenzoate; 4-Hydroxybenzoyl-CoA; 2-Succinylbenzoyl-CoA; Phylloquinol; 1,4-Dihydroxy-2-naphthoate; (R)-3-(4-Hydroxyphenyl)lactate; 4-(beta-D-Glucosyloxy)benzoate; all-trans-Nonaprenyl diphosphate; Phytyl diphosphate; 2-Polyprenylphenol; (1R,6R)-6-Hydroxy-2-succinylcyclohexa-2,4-diene-1-carboxylate; Menaquinol; all-trans-Polyprenyl diphosphate; 4-Hydroxy-3-polyprenylbenzoate; Vitamin K1 epoxide; Spirodilactone; Geranylhydroquinone; 2-Phytyl-1,4-naphthoquinone; delta-Tocopherol; beta-Tocopherol; alpha-Tocotrienol; beta-Tocotrienol; gamma-Tocotrienol; delta-Tocotrienol; 1,4-Dihydroxy-2-naphthoyl-CoA; 2-Methyl-6-phytylquinol; 2,3-Dimethyl-5-phytylquinol; 2-Succinyl-5-enolpyruvyl-6-hydroxy-3-cyclohexene-1-carboxylate; Plastoquinol-9; Futalosine; Dehypoxanthine futalosine; Cyclic dehypoxanthine futalosine; 1,4-Dihydroxy-6-naphthoate; Shikonin; 2-Polyprenyl-6-hydroxyphenol; 2-Polyprenyl-6-methoxyphenol; 3,4-Dihydroxy-5-polyprenylbenzoate; 3-Methoxy-4-hydroxy-5-polyprenylbenzoate; 2-Polyprenyl-3-methyl-6-methoxy-1,4-benzoquinone; 2-Polyprenyl-3-methyl-5-hydroxy-6-methoxy-1,4-benzoquinone; 2-Methyl-6-solanyl-1,4-benzoquinol; Geranyl-hydroxybenzoate; 3''-Hydroxy-geranylhydroquinone; Deoxyshikonin; Dihydroechinofuran; Dihydroshikonofuran; Demethylmenaquinol; 2-Methoxy-6-all-trans-polyprenyl-1,4-benzoquinol; 5-Methoxy-2-methyl-3-(all-trans-polyprenyl)benzene-1,4-diol; 2,3-Epoxymenaquinone; 6-Geranylgeranyl-2-methylbenzene-1,4-diol; 6-Geranylgeranyl-2,3-dimethylbenzene-1,4-diol; 3-[(1-Carboxyvinyl)oxy]benzoate; 6-Amino-6-deoxyfutalosine; Demethylphylloquinol; 3-Demethylubiquinol; 2-Carboxy-1,4-naphthoquinone

Modules complete in this genome:
Menaquinone biosynthesis, chorismate (+ polyprenyl-PP) => menaquinol (M00116)
Ubiquinone biosynthesis, prokaryotes, chorismate (+ polyprenyl-PP) => ubiquinol (M00117)
Ubiquinone biosynthesis, O2-independent, prokaryotes, chorismate (+ polyprenyl-PP) => ubiquinol (M00989)

Related pathways:
Oxidative phosphorylation; Phenylalanine, tyrosine and tryptophan biosynthesis; Terpenoid backbone biosynthesis
